879307.3 (emmamglass/Gardnerella_Pangenome): Exchange and demand reactions
Organism: Gardnerella vaginalis 315-A
45 reactions.

Boundary reactions, extracellular, both ways: 3MOP; 4MOP; Mg; Dethiobiotin; TPP; Na+; Squalene 2,3-oxide; Tetrathionate; Ca2+; Mn2+; FADH2; K+; L-Histidine; Co3+; Fe2+; Manganese(IV) oxide; methymenaquinol 7; H+; Ubiquinone-8; O2; Phosphate; D-mannose-6-phosphate; L-Alanine; L-Arginine; L-Asparagine; L-Aspartate; L-Cysteine; L-Glutamine; L-Glutamate; Glycine; L-Isoleucine; L-Leucine; L-Lysine; L-Methionine; L-Phenylalanine; L-Proline; L-Serine; L-Threonine; L-Tryptophan; L-Tyrosine; L-Valine; D-Glucose; Co2+; Cl-.
Boundary reactions, cytosol, leaves the system: Biomass.